Exchange and demand reactions in Carnobacterium maltaromaticum
Subsystem of Carnobacterium_maltaromaticum_S42_bc37_testmultiplegenomes (TheMEMOLab/SalmonMicrobialGenomeAtlas_SMGA), a genome-scale metabolic model of Carnobacterium maltaromaticum. It holds 6 reactions.

Boundary reactions, extracellular space, both ways: 5-Amino-4-oxopentanoate; N-Acetylmuramate; L-Ascorbate; Methane; Enterochelin; Fe-enterobactin.